AGORA2 Bacillus cereus BAG1X2 2: Nucleotide salvage pathway
Organism: Bacillus cereus BAG1X2 2
4 reactions and 7 genes.

reaction | equation | compartment | EC | gene rule | PMID
ADPT: Adenine Phosphoribosyltransferase | Adenine + 5-Phospho-alpha-D-ribose 1-diphosphate => AMP + Diphosphate | cytosol | 2.4.2.7, 2.4.2.8 | WP_000346217.1 or ICK_RS05615 | -
GUAPRT: Guanine Phosphoribosyltransferase | Guanine + 5-Phospho-alpha-D-ribose 1-diphosphate => GMP + Diphosphate | cytosol | 2.4.2.22, 2.4.2.7, 2.4.2.8 | ICK_RS33835 or ICK_RS03370 | -
HXPRT: Hypoxanthine Phosphoribosyltransferase (Hypoxanthine) | Hypoxanthine + 5-Phospho-alpha-D-ribose 1-diphosphate => IMP + Diphosphate | cytosol | 2.4.2.8 | ICK_RS33835 or ICK_RS03370 | -
UPPRT: uracil phosphoribosyltransferase | 5-Phospho-alpha-D-ribose 1-diphosphate + uracil => Diphosphate + UMP | cytosol | 2.4.2.9 | ICK_RS08235 and (ICK_RS00955 or ICK_RS08235 or WP_000517539.1) | -